Folate Biosynthesis in Rickettsia prowazekii str. Madrid E
Subsystem of Rickettsia_prowazekii_str._Madrid_E_SEED_model (yw595/SEED), a genome-scale metabolic model of Rickettsia prowazekii str. Madrid E. It holds 4 reactions and 3 genes.
The model file names no subsystems; reactions are grouped by the subsystem or pathway that their identifiers have in BiGG, VMH, KEGG or MetaCyc, so a group may be only a fragment of its pathway.

reaction | equation | compartment | EC | gene rule | PMID
rxn00907: 5,10-methylenetetrahydrofolate:NADP+ oxidoreductase | NADP + 5-10-Methylenetetrahydrofolate ⇌ NADPH + 5-10-Methenyltetrahydrofolate | cytosol | 1.5.1.5 | peg.495 | -
rxn01603: 7,8-dihydropteroate:L-glutamate ligase (ADP-forming) | ATP + L-Glutamate + Dihydropteroate → ADP + Phosphate + H+ + Dihydrofolate | cytosol | 6.3.2.17 | peg.513 | -
rxn00692: 5,10-Methylenetetrahydrofolate:glycine hydroxymethyltransferase | H2O + Glycine + 5-10-Methylenetetrahydrofolate ⇌ L-Serine + Tetrahydrofolate | cytosol | 2.1.2.1 | peg.699 | -
rxn00689: Tetrahydrofolate:L-glutamate gamma-ligase (ADP-forming) | ATP + L-Glutamate + Tetrahydrofolate → ADP + Phosphate + H+ + THF-L-glutamate | cytosol | 6.3.2.17 | peg.513 | -